Sulfolipid Biosynthesis in an organism or community that the file does not name
Subsystem of ModelinRefCondition_4h2oglt_c (bgoli/cbmpy-dev), a genome-scale metabolic model of an organism or community that the file does not name. It holds 10 reactions.
The model file names no subsystems; reactions are grouped by the subsystem or pathway that their identifiers have in BiGG, VMH, KEGG or MetaCyc, so a group may be only a fragment of its pathway.

- H+ + UDPglucose + Sulfite -> H2O + UDP-6-sulfoquinovose in the cytosol. UDP-6-sulfo-6-deoxyglucose sulfohydrolase (EC 3.13.1.1), no gene assigned.
- H2O + 1,2-Diacyl-sn-glycerol (dioctadec-9-12-dienoyl, n-C18_2) + UDP-6-sulfoquinovose -> H+ + UDP + Sulfoquinovosyldiacylglycerol (n-C18_2) in the cytosol. sulfoquinovosyltransferase  (n-C18_2), no gene assigned.
- H2O + 1,2-Diacyl-sn-glycerol (dioctadecanoyl, n-C18_0) + UDP-6-sulfoquinovose -> H+ + UDP + Sulfoquinovosyldiacylglycerol (n-C18_0) in the cytosol. sulfoquinovosyltransferase  (n-C18_0), no gene assigned.
- H2O + 1,2-Diacyl-sn-glycerol (dioctadec-9-enoyl, n-C18_1) + UDP-6-sulfoquinovose -> H+ + UDP + Sulfoquinovosyldiacylglycerol (n-C18_1) in the cytosol. sulfoquinovosyltransferase  (n-C18_1), no gene assigned.
- H2O + 1,2-Diacyl-sn-glycerol (dioctadec-6-9-12-15-tetraenoyl, n-C18_4) + UDP-6-sulfoquinovose -> H+ + UDP + Sulfoquinovosyldiacylglycerol (n-C18_4) in the cytosol. sulfoquinovosyltransferase  (n-C18_4), no gene assigned.
- H2O + 1,2-Diacyl-sn-glycerol (dioctadec-9-12-15-trienoyl, n-C18_3) + UDP-6-sulfoquinovose -> H+ + UDP + Sulfoquinovosyldiacylglycerol (n-C18_3) in the cytosol. sulfoquinovosyltransferase  (n-C18_3), no gene assigned.
- H2O + 1,2-Diacyl-sn-glycerol (dihexadec-9-enoyl, n-C16_1) + UDP-6-sulfoquinovose -> H+ + UDP + Sulfoquinovosyldiacylglycerol (n-C16_1) in the cytosol. sulfoquinovosyltransferase  (n-C16_1), no gene assigned.
- H2O + 1,2-Diacyl-sn-glycerol (dihexadecanoyl, n-C16_0) + UDP-6-sulfoquinovose -> H+ + UDP + Sulfoquinovosyldiacylglycerol (n-C16_0) in the cytosol. sulfoquinovosyltransferase  (n-C16_0), no gene assigned.
- H2O + 1,2-Diacyl-sn-glycerol (dioctadec-11-enoyl, n-C18_1) + UDP-6-sulfoquinovose -> H+ + UDP + Sulfoquinovosyldiacylglycerol (n-C18_1) in the cytosol. sulfoquinovosyltransferase  (n-C18_1), no gene assigned.
- H2O + 1,2-Diacyl-sn-glycerol (dioctadec-6-9-12-trienoyl, n-C18_3) + UDP-6-sulfoquinovose -> H+ + UDP + Sulfoquinovosyldiacylglycerol (n-C18_3) in the cytosol. sulfoquinovosyltransferase  (n-C18_3), no gene assigned.